# Metabolic pathways - Cajanus cajan (pigeon pea) (part 2 of 13)
KEGG pathway ccaj01100
Organism: Cajanus cajan (pigeon pea) (Eukaryotes > Plants > Eudicots > Pea family)
The steps and any description are KEGG's general ones. This genome's genes are matched to them by orthology.

## Reductive pentose phosphate cycle (Calvin cycle) (module M00165, complete in this genome)
3. 3-Phospho-D-glyceroyl phosphate <=> D-Glyceraldehyde 3-phosphate. D-Glyceraldehyde 3-phosphate + Orthophosphate + NAD+ <=> 3-Phospho-D-glyceroyl phosphate + NADH + H+ (R01061, EC 1.2.1.12). Catalysed by glyceraldehyde 3-phosphate dehydrogenase (phosphorylating): 109791482, 109796030, 109796067, 109796068, 109797918, 109809239, 109810086. Alternatively: D-Glyceraldehyde 3-phosphate + Orthophosphate + NADP+ <=> 3-Phospho-D-glyceroyl phosphate + NADPH + H+ (R01063, EC 1.2.1.13). Catalysed by glyceraldehyde-3-phosphate dehydrogenase (NADP+) (phosphorylating): 109791812, GAPB (109802348).
4. D-Glyceraldehyde 3-phosphate <=> Glycerone phosphate (R01015, EC 5.3.1.1). Catalysed by triosephosphate isomerase (TIM): TIM (109797724), TPI (109806686).
5. D-Glyceraldehyde 3-phosphate + Glycerone phosphate <=> D-Fructose 1,6-bisphosphate. D-Fructose 1,6-bisphosphate <=> Glycerone phosphate + D-Glyceraldehyde 3-phosphate (R01068, EC 4.1.2.13). Catalysed by fructose-bisphosphate aldolase, class I: PDE345 (109788498), 109790705, 109796970, 109798517, 109801978, 109805018, 109808965, 109818034.
6. D-Fructose 1,6-bisphosphate <=> D-Fructose 6-phosphate. D-Fructose 1,6-bisphosphate + H2O <=> D-Fructose 6-phosphate + Orthophosphate (R00762, EC 3.1.3.11). Catalysed by fructose-1,6-bisphosphatase I: 109803600, 109805066, 109812546, HCEF1 (109814870), 109817292.
7. D-Fructose 6-phosphate + D-Glyceraldehyde 3-phosphate <=> D-Erythrose 4-phosphate + D-Xylulose 5-phosphate (R01067, EC 2.2.1.1). Catalysed by transketolase: 109795928, 109815128.
8. D-Erythrose 4-phosphate + Glycerone phosphate <=> Sedoheptulose 1,7-bisphosphate. Sedoheptulose 1,7-bisphosphate <=> Glycerone phosphate + D-Erythrose 4-phosphate (R01829, EC 4.1.2.13). Catalysed by fructose-bisphosphate aldolase, class I: PDE345, 109790705, 109796970, 109798517, 109801978, 109805018, 109808965, 109818034.
9. From the product of step 7: D-Erythrose 4-phosphate + D-Fructose 6-phosphate <=> Sedoheptulose 7-phosphate + D-Glyceraldehyde 3-phosphate. Sedoheptulose 7-phosphate + D-Glyceraldehyde 3-phosphate <=> D-Erythrose 4-phosphate + D-Fructose 6-phosphate (R08575, EC 2.2.1.2). Catalysed by transaldolase: TRA2 (109802280), 109807827, 109813681.
10. From the product of step 8: Sedoheptulose 1,7-bisphosphate <=> Sedoheptulose 7-phosphate. Sedoheptulose 1,7-bisphosphate + H2O <=> Sedoheptulose 7-phosphate + Orthophosphate (R01845, EC 3.1.3.37). Catalysed by sedoheptulose-bisphosphatase: SBPASE (109796066).
11. Sedoheptulose 7-phosphate + D-Glyceraldehyde 3-phosphate <=> D-Ribose 5-phosphate + D-Xylulose 5-phosphate (R01641, EC 2.2.1.1). Catalysed by transketolase: 109795928, 109815128.
12. D-Ribose 5-phosphate <=> D-Ribulose 5-phosphate (R01056, EC 5.3.1.6). Catalysed by ribose 5-phosphate isomerase A: RPI2 (109795167), EMB3119 (109795838), 109804557.
13. From the product of step 11: D-Xylulose 5-phosphate <=> D-Ribulose 5-phosphate. D-Ribulose 5-phosphate <=> D-Xylulose 5-phosphate (R01529, EC 5.1.3.1). Catalysed by ribulose-phosphate 3-epimerase: RPE (109807605), 109817121, 109817122, 109817125.
14. D-Ribulose 5-phosphate <=> D-Ribulose 1,5-bisphosphate. ATP + D-Ribulose 5-phosphate <=> ADP + D-Ribulose 1,5-bisphosphate (R01523, EC 2.7.1.19). Catalysed by phosphoribulokinase: PRK (109808802).

## Monolignol biosynthesis, phenylalanine/tyrosine => monolignol (module M00039, complete in this genome)
1. L-Phenylalanine <=> trans-Cinnamate. L-Phenylalanine <=> trans-Cinnamate + Ammonia (R00697, EC 4.3.1.24). Catalysed by phenylalanine ammonia-lyase: 109793961, 109796589, 109799986, 109810584, 109814359.
2. trans-Cinnamate <=> 4-Coumarate. trans-Cinnamate + [Reduced NADPH---hemoprotein reductase] + Oxygen <=> 4-Coumarate + [Oxidized NADPH---hemoprotein reductase] + H2O (R02253, EC 1.14.14.91). Catalysed by trans-cinnamate 4-monooxygenase: 109797995, 109806951, C4H (109814569).
3. New starting compound: L-Tyrosine <=> 4-Coumarate. Reaction R00737. No gene is listed for this step.
4. 4-Coumarate <=> p-Coumaroyl-CoA. ATP + 4-Coumarate + CoA <=> AMP + Diphosphate + p-Coumaroyl-CoA (R01616, EC 6.2.1.12). Catalysed by 4-coumarate--CoA ligase: 109788432, 109788437, 109796029, 109798572, 109799009, 109807329, 109808553, 4CL3 (109810936), 109811616, 109812676, 109813137.
5. p-Coumaroyl-CoA <=> 4-Hydroxycinnamyl aldehyde. 4-Hydroxycinnamyl aldehyde + CoA + NADP+ <=> p-Coumaroyl-CoA + NADPH + H+ (R01615, EC 1.2.1.44). Catalysed by cinnamoyl-CoA reductase: 109812665, 109812977.
6. 4-Hydroxycinnamyl aldehyde <=> 4-Coumaryl alcohol. 4-Hydroxycinnamyl aldehyde + NADPH + H+ <=> 4-Coumaryl alcohol + NADP+ (R07437, EC 1.1.1.195). Catalysed by cinnamyl-alcohol dehydrogenase: 109790456, 109791591, 109793899, 109795044, CAD9 (109799591), 109804419; cinnamyl-alcohol dehydrogenase: 109811441, 109813202, 109813208, 109813229.
7. From the product of step 4: p-Coumaroyl-CoA <=> 4-Coumaroylshikimate. p-Coumaroyl-CoA + Shikimate <=> CoA + 4-Coumaroylshikimate (R02416, EC 2.3.1.133). Catalysed by shikimate O-hydroxycinnamoyltransferase: 109788569, 109790681, 109790795, 109790796, 109791877, 109793086, 109795767, 109797768, 109807332, 109807333, 109807563, 109810624, 109812653.
8. 4-Coumaroylshikimate <=> 5-O-Caffeoylshikimic acid. 4-Coumaroylshikimate + [Reduced NADPH---hemoprotein reductase] + Oxygen <=> 5-O-Caffeoylshikimic acid + [Oxidized NADPH---hemoprotein reductase] + H2O (R06582, EC 1.14.14.96). Catalysed by 5-O-(4-coumaroyl)-D-quinate 3'-monooxygenase: CYP98A3 (109802555).
9. 5-O-Caffeoylshikimic acid <=> Caffeoyl-CoA. 5-O-Caffeoylshikimic acid + CoA <=> Caffeoyl-CoA + Shikimate (R07433, EC 2.3.1.133). Catalysed by shikimate O-hydroxycinnamoyltransferase: 109788569, 109790681, 109790795, 109790796, 109791877, 109793086, 109795767, 109797768, 109807332, 109807333, 109807563, 109810624, 109812653.
10. Caffeoyl-CoA <=> Feruloyl-CoA. S-Adenosyl-L-methionine + Caffeoyl-CoA <=> S-Adenosyl-L-homocysteine + Feruloyl-CoA (R01942, EC 2.1.1.104). Catalysed by caffeoyl-CoA O-methyltransferase: 109790152, 109793591, 109799390, 109799418, 109799644, 109799752, 109801130, 109816144, 109818865.
11. Feruloyl-CoA <=> Coniferyl aldehyde. Coniferyl aldehyde + CoA + NADP+ <=> Feruloyl-CoA + NADPH + H+ (R02193, EC 1.2.1.44). Catalysed by cinnamoyl-CoA reductase: 109812665, 109812977.
12. Coniferyl aldehyde <=> Coniferyl alcohol. Coniferyl alcohol + NADP+ <=> Coniferyl aldehyde + NADPH + H+ (R02593, EC 1.1.1.195). Catalysed by cinnamyl-alcohol dehydrogenase: 109790456, 109791591, 109793899, 109795044, CAD9, 109804419; cinnamyl-alcohol dehydrogenase: 109811441, 109813202, 109813208, 109813229.
13. From the product of step 11: Coniferyl aldehyde <=> 5-Hydroxyconiferaldehyde. Coniferyl aldehyde + NADPH + H+ + Oxygen <=> 5-Hydroxyconiferaldehyde + NADP+ + H2O (R06572, EC 1.14.13.-). Catalysed by ferulate-5-hydroxylase: 109792850, 109800254.
14. 5-Hydroxyconiferaldehyde <=> Sinapoyl aldehyde. 5-Hydroxyconiferaldehyde + S-Adenosyl-L-methionine <=> Sinapoyl aldehyde + S-Adenosyl-L-homocysteine (R06576, EC 2.1.1.68). Catalysed by caffeic acid 3-O-methyltransferase / acetylserotonin O-methyltransferase / flavone 3'-O-methyltransferase: 109789134, 109794407, 109797532, OMT1 (109817907).
15. Sinapoyl aldehyde <=> Sinapyl alcohol. Sinapyl alcohol + NADP+ <=> Sinapoyl aldehyde + NADPH + H+ (R03918, EC 1.1.1.195). Catalysed by cinnamyl-alcohol dehydrogenase: 109790456, 109791591, 109793899, 109795044, CAD9, 109804419; cinnamyl-alcohol dehydrogenase: 109811441, 109813202, 109813208, 109813229.

## Citrate cycle (TCA cycle, Krebs cycle) (module M00009, complete in this genome)
1. Acetyl-CoA + Oxaloacetate <=> Citrate. Citrate + CoA <=> Acetyl-CoA + H2O + Oxaloacetate (R00351, EC 2.3.3.1). Catalysed by citrate synthase: 109788936, ATCS (109806129), 109814674.
2. Citrate <=> Isocitrate. Citrate <=> cis-Aconitate + H2O (R01325, EC 4.2.1.3). Catalysed by aconitate hydratase: ACO1 (109800138), 109814233, 109817391. Then: Isocitrate <=> cis-Aconitate + H2O (R01900, EC 4.2.1.3). Catalysed by aconitate hydratase: ACO1, 109814233, 109817391. Alternatively: Citrate <=> Isocitrate (R01324, EC 4.2.1.3). Catalysed by aconitate hydratase: ACO1, 109814233, 109817391.
3. Isocitrate <=> 2-Oxoglutarate. Isocitrate + NADP+ <=> Oxalosuccinate + NADPH + H+ (R01899, EC 1.1.1.42). Catalysed by isocitrate dehydrogenase: 109792495, 109807897, CICDH (109814168). Then: Oxalosuccinate <=> 2-Oxoglutarate + CO2 (R00268, EC 1.1.1.42). Catalysed by isocitrate dehydrogenase: 109792495, 109807897, CICDH. Alternatively: Isocitrate + NADP+ <=> 2-Oxoglutarate + CO2 + NADPH + H+ (R00267, EC 1.1.1.42). Catalysed by isocitrate dehydrogenase: 109792495, 109807897, CICDH. Alternatively: Isocitrate + NAD+ <=> 2-Oxoglutarate + CO2 + NADH + H+ (R00709, EC 1.1.1.41). Catalysed by isocitrate dehydrogenase (NAD+): 109800145, IDH-V (109800726), 109815389, 109819281.
4. 2-Oxoglutarate + Enzyme N6-(lipoyl)lysine => [Dihydrolipoyllysine-residue succinyltransferase] S-succinyldihydrolipoyllysine. 2-Oxoglutarate + Thiamin diphosphate <=> 3-Carboxy-1-hydroxypropyl-ThPP + CO2 (R00621, EC 1.2.4.2). Catalysed by 2-oxoglutarate dehydrogenase E1 component: 109812391, 109815916. Then: 3-Carboxy-1-hydroxypropyl-ThPP + Enzyme N6-(lipoyl)lysine <=> [Dihydrolipoyllysine-residue succinyltransferase] S-succinyldihydrolipoyllysine + Thiamin diphosphate (R03316, EC 1.2.4.2). Catalysed by 2-oxoglutarate dehydrogenase E1 component: 109812391, 109815916. Alternatively: 2-Oxoglutarate + Enzyme N6-(lipoyl)lysine <=> [Dihydrolipoyllysine-residue succinyltransferase] S-succinyldihydrolipoyllysine + CO2 (R01700, EC 1.2.4.2). Catalysed by 2-oxoglutarate dehydrogenase E1 component: 109812391, 109815916.
5. [Dihydrolipoyllysine-residue succinyltransferase] S-succinyldihydrolipoyllysine => Succinyl-CoA + Enzyme N6-(dihydrolipoyl)lysine. Succinyl-CoA + Enzyme N6-(dihydrolipoyl)lysine <=> CoA + [Dihydrolipoyllysine-residue succinyltransferase] S-succinyldihydrolipoyllysine (R02570, EC 2.3.1.61). Catalysed by 2-oxoglutarate dehydrogenase E2 component (dihydrolipoamide succinyltransferase): 109818236.
6. Enzyme N6-(dihydrolipoyl)lysine <=> Enzyme N6-(lipoyl)lysine. Enzyme N6-(dihydrolipoyl)lysine + NAD+ <=> Enzyme N6-(lipoyl)lysine + NADH + H+ (R07618, EC 1.8.1.4). Catalysed by dihydrolipoyl dehydrogenase: 109793046, LPD1 (109808086), 109811008.
7. Succinyl-CoA <=> Succinate. GTP + Succinate + CoA <=> GDP + Orthophosphate + Succinyl-CoA (R00432, EC 6.2.1.4). Catalysed by succinyl-CoA synthetase alpha subunit: 109797466; succinyl-CoA synthetase beta subunit: 109795414. Alternatively: ITP + Succinate + CoA <=> IDP + Orthophosphate + Succinyl-CoA (R00727, EC 6.2.1.4). Catalysed by succinyl-CoA synthetase alpha subunit: 109797466; succinyl-CoA synthetase beta subunit: 109795414.
8. Succinate <=> Fumarate. Quinone + Succinate <=> Hydroquinone + Fumarate (R02164, EC 1.3.5.1). Catalysed by succinate dehydrogenase (ubiquinone) flavoprotein subunit: 109800821, 109810493; succinate dehydrogenase (ubiquinone) iron-sulfur subunit: 109812842; succinate dehydrogenase (ubiquinone) cytochrome b560 subunit: 109814241; succinate dehydrogenase (ubiquinone) subunit 4: SDH4 (109815179).
9. Fumarate <=> (S)-Malate. (S)-Malate <=> Fumarate + H2O (R01082, EC 4.2.1.2). Catalysed by fumarate hydratase, class II: 109789635.
10. (S)-Malate <=> Oxaloacetate. (S)-Malate + NAD+ <=> Oxaloacetate + NADH + H+ (R00342, EC 1.1.1.37). Catalysed by malate dehydrogenase: 109788860, 109805010; malate dehydrogenase: 109801047, MMDH1 (109805832), MDH (109809274), 109809827.

## Tocopherol/tocotorienol biosynthesis, homogentisate + phytyl/geranylgeranyl-PP => tocopherol/tocotorienol (module M00112, complete in this genome)
1. Phytyl diphosphate + Homogentisate <=> 2-Methyl-6-phytylquinol. Phytyl diphosphate + Homogentisate <=> 2-Methyl-6-phytylquinol + Diphosphate + CO2 (R07500, EC 2.5.1.115). Catalysed by homogentisate phytyltransferase / homogentisate geranylgeranyltransferase: 109791030, 109791554, 109791815, 109792084, 109792131, 109792275, 109792904, 109795581, 109802283, HPT1 (109806854), 109814853, 109814854, 109815140, 109818324, 109818329.
2. 2-Methyl-6-phytylquinol <=> 2,3-Dimethyl-5-phytylquinol. 2-Methyl-6-phytylquinol + S-Adenosyl-L-methionine <=> 2,3-Dimethyl-5-phytylquinol + S-Adenosyl-L-homocysteine (R07501, EC 2.1.1.295). Catalysed by MPBQ/MSBQ methyltransferase: 109798185, APG1 (109813953).
3. 2,3-Dimethyl-5-phytylquinol <=> gamma-Tocopherol (R07502, EC 5.5.1.24). Catalysed by tocopherol cyclase: VTE1 (109801639).
4. gamma-Tocopherol <=> alpha-Tocopherol. S-Adenosyl-L-methionine + gamma-Tocopherol <=> S-Adenosyl-L-homocysteine + alpha-Tocopherol (R07236, EC 2.1.1.95). Catalysed by tocopherol O-methyltransferase: 109798298, 109798841.
5. From the product of step 1: 2-Methyl-6-phytylquinol <=> delta-Tocopherol (R07503, EC 5.5.1.24). Catalysed by tocopherol cyclase: VTE1.
6. delta-Tocopherol <=> beta-Tocopherol. delta-Tocopherol + S-Adenosyl-L-methionine <=> beta-Tocopherol + S-Adenosyl-L-homocysteine (R07504, EC 2.1.1.95). Catalysed by tocopherol O-methyltransferase: 109798298, 109798841.
7. From the substrate of step 1: Geranylgeranyl diphosphate + Homogentisate <=> 6-Geranylgeranyl-2-methylbenzene-1,4-diol. Geranylgeranyl diphosphate + Homogentisate <=> Diphosphate + 6-Geranylgeranyl-2-methylbenzene-1,4-diol + CO2 (R10708, EC 2.5.1.116). Catalysed by homogentisate phytyltransferase / homogentisate geranylgeranyltransferase: 109791030, 109791554, 109791815, 109792084, 109792131, 109792275, 109792904, 109795581, 109802283, HPT1, 109814853, 109814854, 109815140, 109818324, 109818329.
8. 6-Geranylgeranyl-2-methylbenzene-1,4-diol <=> 6-Geranylgeranyl-2,3-dimethylbenzene-1,4-diol. S-Adenosyl-L-methionine + 6-Geranylgeranyl-2-methylbenzene-1,4-diol <=> S-Adenosyl-L-homocysteine + 6-Geranylgeranyl-2,3-dimethylbenzene-1,4-diol (R10710, EC 2.1.1.295). Catalysed by MPBQ/MSBQ methyltransferase: 109798185, APG1.
9. 6-Geranylgeranyl-2,3-dimethylbenzene-1,4-diol <=> gamma-Tocotrienol. gamma-Tocotrienol <=> 6-Geranylgeranyl-2,3-dimethylbenzene-1,4-diol (R10624, EC 5.5.1.24). Catalysed by tocopherol cyclase: VTE1.
10. gamma-Tocotrienol <=> alpha-Tocotrienol. S-Adenosyl-L-methionine + gamma-Tocotrienol <=> S-Adenosyl-L-homocysteine + alpha-Tocotrienol (R10491, EC 2.1.1.95). Catalysed by tocopherol O-methyltransferase: 109798298, 109798841.
11. From the product of step 7: 6-Geranylgeranyl-2-methylbenzene-1,4-diol <=> delta-Tocotrienol. delta-Tocotrienol <=> 6-Geranylgeranyl-2-methylbenzene-1,4-diol (R10623, EC 5.5.1.24). Catalysed by tocopherol cyclase: VTE1.
12. delta-Tocotrienol <=> beta-Tocotrienol. S-Adenosyl-L-methionine + delta-Tocotrienol <=> S-Adenosyl-L-homocysteine + beta-Tocotrienol (R10492, EC 2.1.1.95). Catalysed by tocopherol O-methyltransferase: 109798298, 109798841.

## Tetrahydrofolate biosynthesis, GTP => THF (module M00126, complete in this genome)
1. GTP <=> Formamidopyrimidine nucleoside triphosphate. GTP + H2O <=> Formamidopyrimidine nucleoside triphosphate (R00428, EC 3.5.4.16). Catalysed by GTP cyclohydrolase IA: 109791510, 109791515, 109807746.
2. Formamidopyrimidine nucleoside triphosphate <=> 2,5-Diaminopyrimidine nucleoside triphosphate. Formamidopyrimidine nucleoside triphosphate + H2O <=> 2,5-Diaminopyrimidine nucleoside triphosphate + Formate (R05046, EC 3.5.4.16). Catalysed by GTP cyclohydrolase IA: 109791510, 109791515, 109807746.
3. 2,5-Diaminopyrimidine nucleoside triphosphate <=> 2,5-Diamino-6-(5'-triphosphoryl-3',4'-trihydroxy-2'-oxopentyl)-amino-4-oxopyrimidine (R05048, EC 3.5.4.16). Catalysed by GTP cyclohydrolase IA: 109791510, 109791515, 109807746.
4. 2,5-Diamino-6-(5'-triphosphoryl-3',4'-trihydroxy-2'-oxopentyl)-amino-4-oxopyrimidine <=> 7,8-Dihydroneopterin 3'-triphosphate. 7,8-Dihydroneopterin 3'-triphosphate + H2O <=> 2,5-Diamino-6-(5'-triphosphoryl-3',4'-trihydroxy-2'-oxopentyl)-amino-4-oxopyrimidine (R04639, EC 3.5.4.16). Catalysed by GTP cyclohydrolase IA: 109791510, 109791515, 109807746.
5. 7,8-Dihydroneopterin 3'-triphosphate <=> Dihydroneopterin phosphate. Reaction R04638. No gene is listed for this step.
6. Dihydroneopterin phosphate <=> 7,8-Dihydroneopterin. Reaction R04621. No gene is listed for this step.
Alternative to steps 5-6: 7,8-Dihydroneopterin 3'-triphosphate <=> 7,8-Dihydroneopterin. 7,8-Dihydroneopterin 3'-triphosphate + 3 H2O <=> 7,8-Dihydroneopterin + 3 Orthophosphate (R04620, EC 3.1.3.1). Catalysed by alkaline phosphatase D: 109796887.
7. 7,8-Dihydroneopterin <=> 6-(Hydroxymethyl)-7,8-dihydropterin. 7,8-Dihydroneopterin <=> Glycolaldehyde + 6-(Hydroxymethyl)-7,8-dihydropterin (R03504, EC 4.1.2.25). Catalysed by 7,8-dihydroneopterin aldolase/epimerase/oxygenase: 109802661, 109808367.
8. 6-(Hydroxymethyl)-7,8-dihydropterin <=> 6-Hydroxymethyl-7,8-dihydropterin diphosphate. ATP + 6-(Hydroxymethyl)-7,8-dihydropterin <=> AMP + 6-Hydroxymethyl-7,8-dihydropterin diphosphate (R03503, EC 2.7.6.3). Catalysed by 2-amino-4-hydroxy-6-hydroxymethyldihydropteridine diphosphokinase / dihydropteroate synthase: 109797823.
9. From the product of step 7: 6-(Hydroxymethyl)-7,8-dihydropterin <=> Dihydropteroate. 6-(Hydroxymethyl)-7,8-dihydropterin + 4-Aminobenzoate <=> Dihydropteroate + H2O (R03066, EC 2.5.1.15). Catalysed by 2-amino-4-hydroxy-6-hydroxymethyldihydropteridine diphosphokinase / dihydropteroate synthase: 109797823.
10. From the product of step 8: 6-Hydroxymethyl-7,8-dihydropterin diphosphate <=> Dihydropteroate. 6-Hydroxymethyl-7,8-dihydropterin diphosphate + 4-Aminobenzoate <=> Diphosphate + Dihydropteroate (R03067, EC 2.5.1.15). Catalysed by 2-amino-4-hydroxy-6-hydroxymethyldihydropteridine diphosphokinase / dihydropteroate synthase: 109797823.
11. Dihydropteroate <=> Dihydrofolate. ATP + Dihydropteroate + L-Glutamate <=> ADP + Orthophosphate + Dihydrofolate (R02237, EC 6.3.2.12, 6.3.2.17). Catalysed by folylpolyglutamate synthase: DFC (109787875), DFB (109788041), 109798981; dihydrofolate synthase: GLA1 (109795452).
12. Dihydrofolate <=> Tetrahydrofolate. Tetrahydrofolate + NAD+ <=> Dihydrofolate + NADH + H+ (R00936, EC 1.5.1.3). Catalysed by dihydrofolate reductase / thymidylate synthase: 109788871, 109800919. Alternatively: Tetrahydrofolate + NADP+ <=> Dihydrofolate + NADPH + H+ (R00939, EC 1.5.1.3). Catalysed by dihydrofolate reductase / thymidylate synthase: 109788871, 109800919.

## Pentose phosphate pathway (Pentose phosphate cycle) (module M00004, complete in this genome)
1. beta-D-Glucose 6-phosphate <=> D-Glucono-1,5-lactone 6-phosphate. beta-D-Glucose 6-phosphate + NADP+ <=> D-Glucono-1,5-lactone 6-phosphate + NADPH + H+ (R02736, EC 1.1.1.363, 1.1.1.49). Catalysed by glucose-6-phosphate 1-dehydrogenase: 109789343, G6PD4 (109797097), 109808904, G6PD6 (109810066), G6PD2 (109812423). Alternatively: beta-D-Glucose 6-phosphate + NAD+ <=> D-Glucono-1,5-lactone 6-phosphate + NADH + H+ (R10907, EC 1.1.1.363). Catalysed by glucose-6-phosphate 1-dehydrogenase: 109789343, G6PD4, 109808904, G6PD6, G6PD2.
2. D-Glucono-1,5-lactone 6-phosphate <=> 6-Phospho-D-gluconate. D-Glucono-1,5-lactone 6-phosphate + H2O <=> 6-Phospho-D-gluconate (R02035, EC 3.1.1.31). Catalysed by 6-phosphogluconolactonase: 109794562, 109795013, PGL1 (109796044), 109816246.
3. 6-Phospho-D-gluconate <=> D-Ribulose 5-phosphate. 6-Phospho-D-gluconate + NADP+ <=> D-Ribulose 5-phosphate + CO2 + NADPH + H+ (R01528, EC 1.1.1.44). Catalysed by 6-phosphogluconate dehydrogenase: 109806574, 109817236. Alternatively: 6-Phospho-D-gluconate + NAD+ <=> D-Ribulose 5-phosphate + CO2 + NADH + H+ (R10221, EC 1.1.1.343). Catalysed by 6-phosphogluconate dehydrogenase: 109806574, 109817236.
4. D-Ribulose 5-phosphate <=> D-Xylulose 5-phosphate. Reaction R01529 (RPE, 109817121, 109817122, 109817125), as in step 13 of module M00165.
5. From the product of step 3: D-Ribulose 5-phosphate <=> D-Ribose 5-phosphate. Reaction R01056 (RPI2, EMB3119, 109804557), as in step 12 of module M00165.
6. D-Ribose 5-phosphate + D-Xylulose 5-phosphate <=> Sedoheptulose 7-phosphate + D-Glyceraldehyde 3-phosphate. Reaction R01641 (109795928, 109815128), as in step 11 of module M00165.
7. Sedoheptulose 7-phosphate + D-Glyceraldehyde 3-phosphate <=> D-Erythrose 4-phosphate + D-Fructose 6-phosphate. Reaction R08575 (TRA2, 109807827, 109813681), as in step 9 of module M00165.
8. D-Erythrose 4-phosphate + D-Xylulose 5-phosphate <=> D-Fructose 6-phosphate + D-Glyceraldehyde 3-phosphate. Reaction R01067 (109795928, 109815128), as in step 7 of module M00165.
9. D-Fructose 6-phosphate <=> alpha-D-Glucose 6-phosphate. alpha-D-Glucose 6-phosphate <=> D-Fructose 6-phosphate (R13199, EC 5.3.1.9). Catalysed by glucose-6-phosphate isomerase: 109797662, 109801985, 109815019, 109815773.
10. alpha-D-Glucose 6-phosphate <=> beta-D-Glucose 6-phosphate (R02739, EC 5.1.3.15, 5.3.1.9). Catalysed by glucose-6-phosphate 1-epimerase: 109790535, 109790927, 109797186, 109800161, 109803497, 109805418, 109807948, 109809511, 109810309, 109817249; glucose-6-phosphate isomerase: 109797662, 109801985, 109815019, 109815773.

## Valine/isoleucine biosynthesis, pyruvate => valine / 2-oxobutanoate => isoleucine (module M00019, complete in this genome)
1. Pyruvate <=> (S)-2-Acetolactate. (S)-2-Acetolactate + CO2 <=> 2 Pyruvate (R00226, EC 2.2.1.6). Catalysed by acetolactate synthase I/II/III large subunit: 109797293, 109804367; acetolactate synthase I/III small subunit: 109803230.
2. (S)-2-Acetolactate <=> 3-Hydroxy-3-methyl-2-oxobutanoic acid (R05071, EC 1.1.1.86). Catalysed by ketol-acid reductoisomerase: 109810416, 109813274.
3. 3-Hydroxy-3-methyl-2-oxobutanoic acid => (R)-2,3-Dihydroxy-3-methylbutanoate. (R)-2,3-Dihydroxy-3-methylbutanoate + NADP+ <=> 3-Hydroxy-3-methyl-2-oxobutanoic acid + NADPH + H+ (R04440, EC 1.1.1.86). Catalysed by ketol-acid reductoisomerase: 109810416, 109813274.
Alternative to steps 2-3: (S)-2-Acetolactate => (R)-2,3-Dihydroxy-3-methylbutanoate. (R)-2,3-Dihydroxy-3-methylbutanoate + NADP+ <=> (S)-2-Acetolactate + NADPH + H+ (R04439, EC 1.1.1.86). Catalysed by ketol-acid reductoisomerase: 109810416, 109813274.
4. (R)-2,3-Dihydroxy-3-methylbutanoate <=> 3-Methyl-2-oxobutanoic acid. (R)-2,3-Dihydroxy-3-methylbutanoate <=> 3-Methyl-2-oxobutanoic acid + H2O (R04441, EC 4.2.1.9). Catalysed by dihydroxy-acid dehydratase: 109795469.
5. 3-Methyl-2-oxobutanoic acid <=> L-Valine. L-Valine + 2-Oxoglutarate <=> 3-Methyl-2-oxobutanoic acid + L-Glutamate (R01214, EC 2.6.1.42). Catalysed by branched-chain amino acid aminotransferase: 109792171, 109797063, 109808771, 109809718, 109809943.
6. New starting compound: 2-Oxobutanoate <=> (S)-2-Aceto-2-hydroxybutanoate. Pyruvate + 2-Oxobutanoate <=> (S)-2-Aceto-2-hydroxybutanoate + CO2 (R08648, EC 2.2.1.6). Catalysed by acetolactate synthase I/II/III large subunit: 109797293, 109804367; acetolactate synthase I/III small subunit: 109803230.
7. (S)-2-Aceto-2-hydroxybutanoate <=> (R)-3-Hydroxy-3-methyl-2-oxopentanoate (R05069, EC 1.1.1.86). Catalysed by ketol-acid reductoisomerase: 109810416, 109813274.
8. (R)-3-Hydroxy-3-methyl-2-oxopentanoate => (R)-2,3-Dihydroxy-3-methylpentanoate. (R)-2,3-Dihydroxy-3-methylpentanoate + NADP+ <=> (R)-3-Hydroxy-3-methyl-2-oxopentanoate + NADPH + H+ (R05068, EC 1.1.1.86). Catalysed by ketol-acid reductoisomerase: 109810416, 109813274.
9. (R)-2,3-Dihydroxy-3-methylpentanoate <=> (S)-3-Methyl-2-oxopentanoic acid. (R)-2,3-Dihydroxy-3-methylpentanoate <=> (S)-3-Methyl-2-oxopentanoic acid + H2O (R05070, EC 4.2.1.9). Catalysed by dihydroxy-acid dehydratase: 109795469.
10. (S)-3-Methyl-2-oxopentanoic acid <=> L-Isoleucine. L-Isoleucine + 2-Oxoglutarate <=> (S)-3-Methyl-2-oxopentanoic acid + L-Glutamate (R02199, EC 2.6.1.42). Catalysed by branched-chain amino acid aminotransferase: 109792171, 109797063, 109808771, 109809718, 109809943.

## Glycolysis (Embden-Meyerhof pathway), glucose => pyruvate (module M00001, complete in this genome)
1. alpha-D-Glucose <=> alpha-D-Glucose 6-phosphate. ATP + alpha-D-Glucose <=> ADP + alpha-D-Glucose 6-phosphate (R01786, EC 2.7.1.1). Catalysed by hexokinase: 109798736, HXK1 (109799504), 109804264, 109809282, HKL3 (109810524), 109810835, HXK3 (109817366).
2. alpha-D-Glucose 6-phosphate <=> D-Fructose 6-phosphate. Reaction R13199 (109797662, 109801985, 109815019, 109815773), as in step 9 of module M00004.
3. D-Fructose 6-phosphate <=> D-Fructose 1,6-bisphosphate. ATP + D-Fructose 6-phosphate <=> ADP + D-Fructose 1,6-bisphosphate (R00756, EC 2.7.1.11). Catalysed by 6-phosphofructokinase 1: 109796204, 109799663, 109801373, PFK1 (109804172), 109805226, 109807871, 109808294, PFK2 (109811331), 109818373.
4. D-Fructose 1,6-bisphosphate <=> Glycerone phosphate + D-Glyceraldehyde 3-phosphate. Reaction R01068 (PDE345, 109790705, 109796970, 109798517, 109801978, 109805018, 109808965, 109818034), as in step 5 of module M00165.
5. Glycerone phosphate <=> D-Glyceraldehyde 3-phosphate. Reaction R01015 (TIM, TPI), as in step 4 of module M00165.
6. D-Glyceraldehyde 3-phosphate <=> 3-Phospho-D-glyceroyl phosphate. Reaction R01061 (109791482, 109796030, 109796067, 109796068, 109797918, 109809239, 109810086), as in step 3 of module M00165. Alternatively: Reaction R01063 (109791812, GAPB), as in step 3 of module M00165.
7. 3-Phospho-D-glyceroyl phosphate <=> 3-Phospho-D-glycerate. Reaction R01512 (109792930, 109792931, 109813257), as in step 2 of module M00165.
8. 3-Phospho-D-glycerate <=> 2-Phospho-D-glycerate. 2-Phospho-D-glycerate <=> 3-Phospho-D-glycerate (R01518, EC 5.4.2.11, 5.4.2.12). Catalysed by 2,3-bisphosphoglycerate-dependent phosphoglycerate mutase: 109791894, 109792874, 109810761, 109816372; 2,3-bisphosphoglycerate-independent phosphoglycerate mutase: 109818417; 2,3-bisphosphoglycerate-dependent phosphoglycerate mutase: 109803817, 109804569.
9. 2-Phospho-D-glycerate <=> Phosphoenolpyruvate. 2-Phospho-D-glycerate <=> Phosphoenolpyruvate + H2O (R00658, EC 4.2.1.11). Catalysed by enolase 1/2/3: 109792602, 109797649, ENO1 (109800020), ENOC (109817376).
10. Phosphoenolpyruvate <=> Pyruvate. ATP + Pyruvate <=> ADP + Phosphoenolpyruvate (R00200, EC 2.7.1.40). Catalysed by pyruvate kinase: 109787759, 109789442, 109795043, 109795302, 109795505, 109796871, 109801384, 109808229, PKP-ALPHA (109808815), 109812545, 109813735, 109818531, 109818694.

## Lycopene biosynthesis, geranylgeranyl-PP => lycopene (module M00097, complete in this genome)
1. Geranylgeranyl diphosphate <=> Prephytoene diphosphate. 2 Geranylgeranyl diphosphate <=> Diphosphate + Prephytoene diphosphate (R02065, EC 2.5.1.32). Catalysed by 15-cis-phytoene synthase: 109791729, 109793525, PSY (109814166), 109815388.
2. Prephytoene diphosphate <=> 15-cis-Phytoene. Prephytoene diphosphate <=> Diphosphate + 15-cis-Phytoene (R04218, EC 2.5.1.32). Catalysed by 15-cis-phytoene synthase: 109791729, 109793525, PSY, 109815388.
3. 15-cis-Phytoene <=> 15,9'-dicis-Phytofluene. 15-cis-Phytoene + Plastoquinone <=> 15,9'-dicis-Phytofluene + Plastoquinol (R09653, EC 1.3.5.5). Catalysed by 15-cis-phytoene desaturase: PDS3 (109797685).
4. 15,9'-dicis-Phytofluene <=> 9,15,9'-tricis-zeta-Carotene. 15,9'-dicis-Phytofluene + Plastoquinone <=> 9,15,9'-tricis-zeta-Carotene + Plastoquinol (R09654, EC 1.3.5.5). Catalysed by 15-cis-phytoene desaturase: PDS3.
5. 9,15,9'-tricis-zeta-Carotene <=> 9,9'-dicis-zeta-Carotene (R09655, EC 5.2.1.12). Catalysed by zeta-carotene isomerase: Z-ISO (109795797).
6. 9,9'-dicis-zeta-Carotene <=> 7,9,9'-tricis-Neurosporene. 9,9'-dicis-zeta-Carotene + Quinone <=> 7,9,9'-tricis-Neurosporene + Hydroquinone (R09656, EC 1.3.5.6). Catalysed by zeta-carotene desaturase: ZDS (109789910).
7. 7,9,9'-tricis-Neurosporene <=> 7,9,7',9'-tetracis-Lycopene. 7,9,9'-tricis-Neurosporene + Quinone <=> 7,9,7',9'-tetracis-Lycopene + Hydroquinone (R09658, EC 1.3.5.6). Catalysed by zeta-carotene desaturase: ZDS.
8. 7,9,7',9'-tetracis-Lycopene <=> Lycopene (R07512, EC 5.2.1.13). Catalysed by prolycopene isomerase: CRTISO (109813368).
9. From the product of step 2: 15-cis-Phytoene <=> all-trans-Phytofluene. Reaction R09692. No gene is listed for this step.
10. all-trans-Phytofluene <=> all-trans-zeta-Carotene. all-trans-Phytofluene + Acceptor <=> all-trans-zeta-Carotene + Reduced acceptor (R04787, EC 1.3.5.5). Catalysed by 15-cis-phytoene desaturase: PDS3.
11. all-trans-zeta-Carotene <=> all-trans-Neurosporene. all-trans-zeta-Carotene + Reduced acceptor + Oxygen <=> all-trans-Neurosporene + 2 H2O + Acceptor (R04798, EC 1.3.5.6). Catalysed by zeta-carotene desaturase: ZDS.
12. all-trans-Neurosporene <=> Lycopene. all-trans-Neurosporene + Reduced acceptor + Oxygen <=> Lycopene + Acceptor + 2 H2O (R04800, EC 1.3.5.6). Catalysed by zeta-carotene desaturase: ZDS.

## Photorespiration (module M00532, complete in this genome)
1. D-Ribulose 1,5-bisphosphate <=> 2-Phosphoglycolate + 3-Phospho-D-glycerate. D-Ribulose 1,5-bisphosphate + Oxygen <=> 3-Phospho-D-glycerate + 2-Phosphoglycolate (R03140, EC 4.1.1.39). Catalysed by ribulose-bisphosphate carboxylase large chain: rbcL; ribulose-bisphosphate carboxylase small chain: 109804839, 109808049, 109809089.
2. 2-Phosphoglycolate <=> Glycolate. 2-Phosphoglycolate + H2O <=> Glycolate + Orthophosphate (R01334, EC 3.1.3.18). Catalysed by phosphoglycolate phosphatase: 109803045, PGLP2 (109803617).
3. Glycolate + Oxygen <=> Glyoxylate + Hydrogen peroxide (R00475, EC 1.1.3.15). Catalysed by (S)-2-hydroxy-acid oxidase: 109789736, 109805567, 109819267.
4. Hydrogen peroxide => Oxygen. 2 Hydrogen peroxide <=> Oxygen + 2 H2O (R00009, EC 1.11.1.6). Catalysed by catalase: 109800137, 109814601.
5. From the product of step 3: Glyoxylate + L-Glutamate <=> 2-Oxoglutarate + Glycine. Glycine + 2-Oxoglutarate <=> Glyoxylate + L-Glutamate (R00372, EC 2.6.1.4, 2.6.1.44). Catalysed by alanine-glyoxylate transaminase / (R)-3-amino-2-methylpropionate-pyruvate transaminase: 109813650, 109816349, 109816350; alanine-glyoxylate transaminase / serine-glyoxylate transaminase / serine-pyruvate transaminase: AGT (109804881); glutamate--glyoxylate aminotransferase: AOAT2 (109800924).
Alternative to step 5: Glyoxylate <=> Glycine. L-Alanine + Glyoxylate <=> Pyruvate + Glycine (R00369, EC 2.6.1.44). Catalysed by alanine-glyoxylate transaminase / (R)-3-amino-2-methylpropionate-pyruvate transaminase: 109813650, 109816349, 109816350; alanine-glyoxylate transaminase / serine-glyoxylate transaminase / serine-pyruvate transaminase: AGT; glutamate--glyoxylate aminotransferase: AOAT2.
